One subsystem of AGORA2 Blautia nov ERR2230152, a genome-scale metabolic model of Blautia nov ERR2230152, version 2.01: 11 reactions and 13 genes.

- 5-amino-1-(5-phospho-D-ribosyl)imidazole-4-carboxylate + proton -> 5-amino-1-(5-phospho-D-ribosyl)imidazole + Carbon dioxide in the cytosol. 5aizc decarboxylase (EC 4.1.1.21), encoded by (ERR2230152.contigs.RAST.CDS.1919 and unknown gene) or ERR2230152.contigs.RAST.CDS.1919.
- Adenosine + Water + proton -> Inosine + Ammonium in the cytosol. Adenosine Deaminase (EC 3.5.4.4), encoded by ERR2230152.contigs.RAST.CDS.1567.
- Inosine + hydrogenphosphate <-> Hypoxanthine + alpha-D-Ribose 1-phosphate in the cytosol. Purine-Nucleoside Phosphorylase (Inosine) (EC 2.4.2.1, 2.4.2.15), encoded by ERR2230152.contigs.RAST.CDS.1564.
- Deoxyinosine + hydrogenphosphate <-> 2-Deoxy-D-ribose 1-phosphate + Hypoxanthine in the cytosol. Purine-Nucleoside Phosphorylase (Deoxyinosine) (EC 2.4.2.1, 2.4.2.4), encoded by ERR2230152.contigs.RAST.CDS.1564.
- 2-deoxyadenosine + hydrogenphosphate <-> 2-Deoxy-D-ribose 1-phosphate + Adenine in the cytosol. Purine-Nucleoside Phosphorylase (Deoxyadenosine) (EC 2.4.2.1), encoded by ERR2230152.contigs.RAST.CDS.1564.
- Deoxyguanosine + hydrogenphosphate <-> 2-Deoxy-D-ribose 1-phosphate + Guanine in the cytosol. Purine-Nucleoside Phosphorylase (Deoxyguanosine) (EC 2.4.2.1, 2.4.2.4), encoded by ERR2230152.contigs.RAST.CDS.1564.
- Guanine + Water + proton -> Ammonium + Xanthine in the cytosol. Guanine Deaminase (EC 3.5.4.3), encoded by ERR2230152.contigs.RAST.CDS.3621 or ERR2230152.contigs.RAST.CDS.1064.
- 5-Phospho-alpha-D-ribose 1-diphosphate + Xanthine -> Diphosphate + Xanthosine 5-phosphate in the cytosol. xanthine phosphoribosyltransferase (EC 2.4.2.22, 2.4.2.8), encoded by ERR2230152.contigs.RAST.CDS.2418 or ERR2230152.contigs.RAST.CDS.1392.
- Water + Nicotinamide adenine dinucleotide + Xanthine -> proton + Nicotinamide adenine dinucleotide - reduced + Urate in the cytosol. Xanthine:NAD+ Oxidoreductase (EC 1.17.1.4), encoded by (ERR2230152.contigs.RAST.CDS.2641 or ERR2230152.contigs.RAST.CDS.2645) and ERR2230152.contigs.RAST.CDS.2647 and (ERR2230152.contigs.RAST.CDS.148 or ERR2230152.contigs.RAST.CDS.2646).
- Guanosine + hydrogenphosphate <-> Guanine + alpha-D-Ribose 1-phosphate in the cytosol. Purine-Nucleoside Phosphorylase (Guanosine) (EC 2.4.2.1, 2.4.2.15), encoded by ERR2230152.contigs.RAST.CDS.1564.
- Water + IMP -> Inosine + hydrogenphosphate in the cytosol. 5-Nucleotidase (IMP) (EC 3.1.3.5, 3.1.3.99), encoded by ERR2230152.contigs.RAST.CDS.542.

Genes: ERR2230152.contigs.RAST.CDS.1919, ERR2230152.contigs.RAST.CDS.1567, ERR2230152.contigs.RAST.CDS.3621, ERR2230152.contigs.RAST.CDS.1064, ERR2230152.contigs.RAST.CDS.542, ERR2230152.contigs.RAST.CDS.1564, ERR2230152.contigs.RAST.CDS.2418, ERR2230152.contigs.RAST.CDS.1392, ERR2230152.contigs.RAST.CDS.2641, ERR2230152.contigs.RAST.CDS.2645, ERR2230152.contigs.RAST.CDS.2647, ERR2230152.contigs.RAST.CDS.148, ERR2230152.contigs.RAST.CDS.2646

Subsystem: Purine catabolism